AGORA2 Escherichia coli TA007: Biotin metabolism
Organism: Escherichia coli TA007
17 reactions and 9 genes.

- L-alanine + H+ + Pimeloyl-CoA <-> 8-Amino-7-oxononanoate + CO2 + CoA in the cytosol. 8-amino-7-oxononanoate synthase (EC 2.3.1.47), no gene assigned.
- 8-Amino-7-oxononanoate + S-Adenosyl-L-methionine <-> S-Adenosyl-4-methylthio-2-oxobutanoate + 7,8-Diaminononanoate in the cytosol. adenosylmethionine-8-amino-7-oxononanoate transaminase (EC 2.6.1.62), encoded by 656429.3.2132.peg.
- ATP + CO2 + 7,8-Diaminononanoate -> ADP + Dethiobiotin + 3 H+ + phosphate in the cytosol. dethiobiotin synthase (EC 6.3.3.3), encoded by 656429.3.2136.peg or 656429.3.216.peg.
- S-Adenosyl-L-methionine + Dethiobiotin + Sulfur -> Biotin + 5-Deoxyadenosine + H+ + L-methionine in the cytosol. Biotin synthase (EC 2.8.1.6), encoded by 656429.3.2133.peg.
- d-biotin d-sulfoxide + H+ + NADH -> Biotin + H2O + NAD+ in the cytosol. Biotin sulfoxide reductase (EC 1.-.-.-), encoded by ERHG_RS11345.
- d-biotin d-sulfoxide + H+ + NADPH -> Biotin + H2O + NADP+ in the cytosol. Biotin sulfoxide reductase (EC 1.-.-.-), encoded by ERHG_RS11345.
- Holocarboxylase (biotin covalent bound to Lys residue of apoC) + ATP + Bicarbonate -> ADP + Carboxybiotin-carboxyl-carrier protein + H+ + phosphate in the cytosol. biotin-carboxyl-carrier-protein:carbon-dioxide ligase (ADP-forming), encoded by unknown gene and ERHG_RS01240 and ERHG_RS06835 and ERHG_RS06830.
- S-Adenosyl-L-methionine + Malonyl-CoA -> S-Adenosyl-L-homocysteine + Malonyl-CoA methyl ester in the cytosol. Malonyl-CoA methyltransferase BioC (EC 2.1.1.197), no gene assigned.
- H+ + Malonyl-[acyl-carrier protein] + Malonyl-CoA methyl ester -> 3-ketoglutaryl-ACP methyl ester + CO2 + CoA in the cytosol. Malonyl-CoA condensation catalyzed by FabH, no gene assigned.
- 3-ketoglutaryl-ACP methyl ester + H+ + NADPH -> 3-hydroxyglutaryl-ACP methyl ester + NADP+ in the cytosol. 3-ketoacyl-ACP-reductase (FabG), no gene assigned.
- 3-hydroxyglutaryl-ACP methyl ester -> Enoylglutaryl-ACP methyl ester + H2O in the cytosol. 3-hydroxyacyl-ACP-dehydratase (FabZ), no gene assigned.
- Enoylglutaryl-ACP methyl ester + H+ + NADPH -> Glutaryl-ACP methyl ester + NADP+ in the cytosol. Enoyl-ACP-reductase (FabI), no gene assigned.
- Glutaryl-ACP methyl ester + H+ + Malonyl-[acyl-carrier protein] -> 3-ketopimeloyl-ACP methyl ester + acyl carrier protein + CO2 in the cytosol. Glutaryl-ACP condensation catalyzed by FabB or FabF, no gene assigned.
- 3-ketopimeloyl-ACP methyl ester + H+ + NADPH -> 3-hydroxypimeloyl-ACP methyl ester + NADP+ in the cytosol. 3-ketoacyl-ACP-reductase (FabG), no gene assigned.
- 3-hydroxypimeloyl-ACP methyl ester -> Enoylpimeloyl-ACP methyl ester + H2O in the cytosol. 3-hydroxyacyl-ACP-dehydratase (FabZ), no gene assigned.
- Enoylpimeloyl-ACP methyl ester + H+ + NADPH -> NADP+ + Pimeloyl-ACP methyl ester in the cytosol. Enoyl-ACP-reductase (FabI), no gene assigned.
- H2O + Pimeloyl-ACP methyl ester -> H+ + methanol + Pimeloyl-ACP in the cytosol. Cleavage of ester from pimeloyl-ACP methyl ester (BioH) (EC 3.1.1.85), encoded by 656429.3.4142_4.peg.

Genes: 656429.3.2132.peg, ERHG_RS11345, ERHG_RS01240, ERHG_RS06835, ERHG_RS06830, 656429.3.2133.peg, 656429.3.2136.peg, 656429.3.216.peg, 656429.3.4142_4.peg